A KEGG organism pathway
Organism: Vibrio parahaemolyticus O1:Kuk FDA_R31 (Prokaryotes > Bacteria > other Gammaproteobacteria > Vibrio)
Genes are placed on KEGG's reference pathway by orthology. The organism may not use every step.

Genes:
* secY (M634_03380): preprotein translocase subunit SecY [K03076]
* secE (M634_01120): preprotein translocase subunit SecE [K03073]
* M634_14680: preprotein translocase subunit SecG [K03075]
* secD (M634_04850): preprotein translocase subunit SecD [K03072]
* secD (M634_20505): preprotein translocase subunit SecD [K03072]
* M634_04855: preprotein translocase subunit SecF [K03074]
* secF (M634_20510): preprotein translocase subunit SecF [K03074]
* M634_04845: preprotein translocase subunit YajC [K03210]
* M634_01860: membrane protein insertase [K03217]
* secA (M634_04230): preprotein translocase subunit SecA [K03070; EC 7.4.2.8]
* M634_00675: preprotein translocase subunit SecB [K03071]
* M634_15050: signal recognition particle protein Srp54 [K03106; EC 3.6.5.4]
* M634_01305: cell division protein FtsY [K03110]
* tatA (M634_02495): preprotein translocase subunit TatA [K03116]
* M634_02500: preprotein translocase subunit TatB [K03117]
* M634_02505: twin-arginine protein translocation system subunit TatC [K03118]
* M634_15290: signal peptidase [K03100; EC 3.4.21.89]
* M634_04550: peptidase A8 [K03101; EC 3.4.23.36]

Name of this pathway: Protein export - Vibrio parahaemolyticus O1:Kuk FDA_R31
KEGG pathway vpf03060
Class: Genetic Information Processing > Folding, sorting and degradation

The protein export is the active transport of proteins from the cytoplasm to the exterior of the cell, or to the periplasmic compartment in Gram-negative bacteria. The sec dependent pathway is the general protein export system that transports newly synthesized proteins into or across the cell membrane. The translocation channel is formed from a conserved trimeric membrane protein complex, called the Sec61/SecY complex. The twin-arginine translocation (Tat) pathway is another protein transport system that transports folded proteins in bacteria, archaea, and chloroplasts. Many Tat systems comprise three functionally different membrane proteins, TatA, TatB, and TatC, but TatA and TatE seem to have overlapping functions, with TatA having by far the more important role.
